One subsystem of 645462.3 (emmamglass/PATHGENN), a genome-scale metabolic model of Clostridioides difficile CD196: 4 reactions and 4 genes.
The model file names no subsystems; reactions are grouped by the subsystem or pathway that their identifiers have in BiGG, VMH, KEGG or MetaCyc, so a group may be only a fragment of its pathway.
The model names genes by KEGG entries, such as cdc:CD196_2519. These are probably homologs, not this organism's own genes.

1. Butanoyl-CoA:acetoacetate CoA-transferase, EC 2.8.3.9
   Acetoacetate + Butyryl-CoA <-> Butyrate + Acetoacetyl-CoA  (cytosol)
   Genes: cdc:CD196_2519 or cdc:CD196_2518

2. 2,5-Diaminohexanoate:NAD+ oxidoreductase (deaminating), EC 1.4.1.12
   2,5-Diaminohexanoate + H2O + NAD <-> 2-Amino-5-oxohexanoate + NADH + NH3 + H+  (cytosol)
   Genes: cdc:CD196_0399

3. 2,5-Diaminohexanoate:NADP+ oxidoreductase (deaminating), EC 1.4.1.12
   H2O + NADP + 2,5-Diaminohexanoate <-> NADPH + NH3 + H+ + 2-Amino-5-oxohexanoate  (cytosol)
   Genes: cdc:CD196_0399

4. L-Lysine 2,3-aminomutase, EC 5.4.3.2
   L-Lysine <-> L-beta-Lysine  (cytosol)
   Genes: tli:Tlie_1391

Subsystem: Lysine degradation